455434.6 (emmamglass/Bacterial_Pathogens_GENRE_Database): Terpenoid backbone biosynthesis
Organism: Treponema pallidum subsp. pallidum SS14
9 reactions and 11 genes.
The model file names no subsystems; reactions are grouped by the subsystem or pathway that their identifiers have in BiGG, VMH, KEGG or MetaCyc, so a group may be only a fragment of its pathway.
Identifiers like tpw:TPANIC_0512 are KEGG genes, often of other species, which seem to stand in for this genome's matching genes.

1. 2-C-methyl-D-erythritol 2,4-cyclodiphosphate synthase (rxn28646_c), EC 4.6.1.12
   2-C-methyl-D-erythritol2-4-cyclodiphosphate + CMP => 2-phospho-4--cytidine5-diphospho-2-C-methyl-D-erythritol  (cytosol)
   Genes: tpw:TPANIC_0512

2. Cdp-Me Kinase (rxn27525_c), EC 2.7.1.148
   ATP + 4--cytidine5-diphospho-2-C-methyl-D-erythritol <=> ADP + H+ + 2-phospho-4--cytidine5-diphospho-2-C-methyl-D-erythritol  (cytosol)
   Genes: tpw:TPANIC_0371

3. (E)-4-hydroxy-3-methylbut-2-en-1-yl-diphosphate:oxidized ferredoxin (rxn32619_c), EC 1.17.7.1
   2 H+ + 2-C-methyl-D-erythritol2-4-cyclodiphosphate + 2 Reducedferredoxin <=> 1-Hydroxy-2-methyl-2-butenyl 4-diphosphate + H2O + 2 Oxidizedferredoxin  (cytosol)
   Genes: tpu:TPADAL_0446 or azz:DEW08_08080

4. (E)-4-hydroxy-3-methylbut-2-en-1-yl diphosphate reductase (rxn26481_c), EC 1.17.1.2
   NADH + H+ + 1-Hydroxy-2-methyl-2-butenyl 4-diphosphate => DMAPP + H2O + NAD  (cytosol)
   Genes: sth:STH1670 or tpa:TP_0547 or mtho:MOTHE_c13140

5. (E)-4-hydroxy-3-methylbut-2-en-1-yl diphosphate reductase (rxn19956_c), EC 1.17.1.2
   NADPH + H+ + 1-Hydroxy-2-methyl-2-butenyl 4-diphosphate => H2O + NADP + Isopentenyldiphosphate  (cytosol)
   Genes: sth:STH1670 or tpa:TP_0547 or mtho:MOTHE_c13140

6. (2E,6E)-Farnesyl-Diphosphate:Isopentenyl-Diphosphate Farnesyltranstransferase (Adding 5 Isopentenyl Units) (rxn09037_c), EC 2.5.1.90
   5 Isopentenyldiphosphate + Farnesyldiphosphate => Farnesylfarnesylgeraniol + 5 PPi + 5 H+  (cytosol)
   Genes: tpu:TPADAL_0683

7. Di-Trans,Poly-Cis-Decaprenyl-Diphosphate:Isopentenyl-Diphosphate (rxn32376_c), EC 2.5.1.31
   trans,trans,cis-Geranylgeranyl diphosphate + 7 Isopentenyldiphosphate => 7 PPi + 7 H+ + Bactoprenyl diphosphate  (cytosol)
   Genes: tpa:TP_0603

8. Heppp Synthase (rxn29019_c), EC 2.5.1.30
   4 Isopentenyldiphosphate + Farnesyldiphosphate => all-trans-Heptaprenyl diphosphate + 4 PPi + 4 H+  (cytosol)
   Genes: sfc:Spiaf_1983

9. 1-Deoxy-D-xylulose-5-phosphate isomeroreductase (rxn19646_c), EC 1.1.1.267
   NADP + 2-C-methyl-D-erythritol4-phosphate <=> 1-deoxy-D-xylulose5-phosphate + NADPH + H+  (cytosol)
   Genes: tpu:TPADAL_0601

Genes: tpu:TPADAL_0683, tpa:TP_0603, tpw:TPANIC_0512, tpu:TPADAL_0446, azz:DEW08_08080, sth:STH1670, tpa:TP_0547, mtho:MOTHE_c13140, tpw:TPANIC_0371, sfc:Spiaf_1983, tpu:TPADAL_0601